# Lipopolysaccharide biosynthesis - Chlamydia trachomatis L2b/Ams1
KEGG pathway ctrm00540
Organism: Chlamydia trachomatis L2b/Ams1 (Prokaryotes > Bacteria > Chlamydiota > Chlamydia)
Projected from a reference pathway through KEGG orthologs, so not all of it need apply to this organism.
Class: Metabolism > Glycan biosynthesis and metabolism

KDO2-lipid A biosynthesis, Raetz pathway, LpxL-LpxM type (module M00060, partly present)
(1) UDP-N-acetyl-alpha-D-glucosamine => UDP-3-O-(3-hydroxytetradecanoyl)-N-acetylglucosamine. (3R)-3-Hydroxytetradecanoyl-[acyl-carrier protein] + UDP-N-acetyl-alpha-D-glucosamine <=> Acyl-carrier protein + UDP-3-O-(3-hydroxytetradecanoyl)-N-acetylglucosamine (R04567, EC 2.3.1.129). Catalysed by UDP-N-acetylglucosamine acyltransferase: L2BAMS1_00557.
(2) UDP-3-O-(3-hydroxytetradecanoyl)-N-acetylglucosamine => UDP-3-O-(3-hydroxytetradecanoyl)-D-glucosamine. UDP-3-O-(3-hydroxytetradecanoyl)-N-acetylglucosamine + H2O <=> UDP-3-O-(3-hydroxytetradecanoyl)-D-glucosamine + Acetate (R04587, EC 3.5.1.108). Catalysed by UDP-3-O-[3-hydroxymyristoyl] N-acetylglucosamine deacetylase: L2BAMS1_00559.
(3) UDP-3-O-(3-hydroxytetradecanoyl)-D-glucosamine => UDP-2,3-bis(3-hydroxytetradecanoyl)glucosamine. UDP-3-O-(3-hydroxytetradecanoyl)-D-glucosamine + (3R)-3-Hydroxytetradecanoyl-[acyl-carrier protein] <=> UDP-2,3-bis(3-hydroxytetradecanoyl)glucosamine + Acyl-carrier protein (R04550, EC 2.3.1.191). Catalysed by UDP-3-O-[3-hydroxymyristoyl] glucosamine N-acyltransferase: L2BAMS1_00248.
(4) UDP-2,3-bis(3-hydroxytetradecanoyl)glucosamine => Lipid X. Reaction R04549. No gene is listed for this step.
(5) UDP-2,3-bis(3-hydroxytetradecanoyl)glucosamine + Lipid X => Lipid A disaccharide. UDP-2,3-bis(3-hydroxytetradecanoyl)glucosamine + Lipid X <=> UDP + Lipid A disaccharide (R04606, EC 2.4.1.182). Catalysed by lipid-A-disaccharide synthase: L2BAMS1_00425.
(6) Lipid A disaccharide => 2,3,2'3'-Tetrakis(3-hydroxytetradecanoyl)-D-glucosaminyl-1,6-beta-D-glucosamine 1,4'-bisphosphate. ATP + Lipid A disaccharide <=> ADP + 2,3,2'3'-Tetrakis(3-hydroxytetradecanoyl)-D-glucosaminyl-1,6-beta-D-glucosamine 1,4'-bisphosphate (R04657, EC 2.7.1.130). Catalysed by tetraacyldisaccharide 4'-kinase: L2BAMS1_00416.
(7) 2,3,2'3'-Tetrakis(3-hydroxytetradecanoyl)-D-glucosaminyl-1,6-beta-D-glucosamine 1,4'-bisphosphate => 3-Deoxy-D-manno-octulosonyl-lipid IV(A). 2,3,2'3'-Tetrakis(3-hydroxytetradecanoyl)-D-glucosaminyl-1,6-beta-D-glucosamine 1,4'-bisphosphate + CMP-3-deoxy-D-manno-octulosonate <=> 3-Deoxy-D-manno-octulosonyl-lipid IV(A) + CMP (R04658, EC 2.4.99.12). Catalysed by 3-deoxy-D-manno-octulosonic-acid transferase: L2BAMS1_00211.
(8) 3-Deoxy-D-manno-octulosonyl-lipid IV(A) => KDO2-lipid IVA. 3-Deoxy-D-manno-octulosonyl-lipid IV(A) + CMP-3-deoxy-D-manno-octulosonate <=> KDO2-lipid IVA + CMP (R05074, EC 2.4.99.13). Catalysed by 3-deoxy-D-manno-octulosonic-acid transferase: L2BAMS1_00211.
(9) KDO2-lipid IVA => Lauroyl-KDO2-lipid IV(A). Reaction R05146. No gene is listed for this step.
(10) Lauroyl-KDO2-lipid IV(A) => KDO2-lipid A. Reaction R05075. No gene is listed for this step.

Further reactions
* 3-Deoxy-D-manno-octulosonyl-lipid IV(A) + CMP-3-deoxy-D-manno-octulosonate <=> Di[3-deoxy-D-manno-octulosonyl]-lipid IV(A) + CMP (R06285, EC 2.4.99.13). Catalysed by 3-deoxy-D-manno-octulosonic-acid transferase: L2BAMS1_00211.

Other genes on the map
* L2BAMS1_00011: lipid
